A KEGG organism pathway
Organism: Rhodococcus sp. D-6 (Prokaryotes > Bacteria > Actinomycetota > Rhodococcus)
The steps and any description are KEGG's general ones. This genome's genes are matched to them by orthology.

Reaction sequence 1 (genes listed for only part of it)
(1) Chorismate <=> Isochorismate (R01717, EC 5.4.4.2). Catalysed by isochorismate synthase: RBB84_16295, RBB84_24375.
(2) Isochorismate => 2-Succinyl-5-enolpyruvyl-6-hydroxy-3-cyclohexene-1-carboxylate. Isochorismate + 2-Oxoglutarate <=> 2-Succinyl-5-enolpyruvyl-6-hydroxy-3-cyclohexene-1-carboxylate + CO2 (R08165, EC 2.2.1.9). Catalysed by 2-succinyl-5-enolpyruvyl-6-hydroxy-3-cyclohexene-1-carboxylate synthase: menD (RBB84_13895).
(3) 2-Succinyl-5-enolpyruvyl-6-hydroxy-3-cyclohexene-1-carboxylate => (1R,6R)-6-Hydroxy-2-succinylcyclohexa-2,4-diene-1-carboxylate. Reaction R08166. No gene is listed for this step.
(4) (1R,6R)-6-Hydroxy-2-succinylcyclohexa-2,4-diene-1-carboxylate => 2-Succinylbenzoate. 2-Succinylbenzoate + H2O <=> (1R,6R)-6-Hydroxy-2-succinylcyclohexa-2,4-diene-1-carboxylate (R04031, EC 4.2.1.113). Catalysed by o-succinylbenzoate synthase: RBB84_13915.
(5) 2-Succinylbenzoate => 2-Succinylbenzoyl-CoA. ATP + 2-Succinylbenzoate + CoA <=> AMP + Diphosphate + 2-Succinylbenzoyl-CoA (R04030, EC 6.2.1.26). Catalysed by o-succinylbenzoate---CoA ligase: menE (RBB84_13960).
(6) 2-Succinylbenzoyl-CoA <=> 1,4-Dihydroxy-2-naphthoyl-CoA. 2-Succinylbenzoyl-CoA <=> 1,4-Dihydroxy-2-naphthoyl-CoA + H2O (R07263, EC 4.1.3.36). Catalysed by naphthoate synthase: RBB84_13925.
(7) 1,4-Dihydroxy-2-naphthoyl-CoA => 1,4-Dihydroxy-2-naphthoate. 1,4-Dihydroxy-2-naphthoyl-CoA + H2O <=> 1,4-Dihydroxy-2-naphthoate + CoA (R07262, EC 3.1.2.28). Catalysed by 1,4-dihydroxy-2-naphthoyl-CoA hydrolase: RBB84_08435.
(8) 1,4-Dihydroxy-2-naphthoate + all-trans-Polyprenyl diphosphate => Demethylmenaquinol. all-trans-Polyprenyl diphosphate + 1,4-Dihydroxy-2-naphthoate <=> Demethylmenaquinol + Diphosphate + CO2 (R10757, EC 2.5.1.74). Catalysed by 1,4-dihydroxy-2-naphthoate polyprenyltransferase: RBB84_13965.
(9) Demethylmenaquinol => Menaquinol. Demethylmenaquinol + S-Adenosyl-L-methionine <=> Menaquinol + S-Adenosyl-L-homocysteine (R09736, EC 2.1.1.163). Catalysed by demethylmenaquinone methyltransferase / 2-methoxy-6-polyprenyl-1,4-benzoquinol methylase: RBB84_13880.

Further reactions
* 2-Methoxy-6-all-trans-polyprenyl-1,4-benzoquinol => 5-Methoxy-2-methyl-3-(all-trans-polyprenyl)benzene-1,4-diol. S-Adenosyl-L-methionine + 2-Methoxy-6-all-trans-polyprenyl-1,4-benzoquinol <=> S-Adenosyl-L-homocysteine + 5-Methoxy-2-methyl-3-(all-trans-polyprenyl)benzene-1,4-diol (R09737, EC 2.1.1.201). Catalysed by demethylmenaquinone methyltransferase / 2-methoxy-6-polyprenyl-1,4-benzoquinol methylase: RBB84_13880.
* Phylloquinone => Phylloquinol. Phylloquinone + NADH + H+ <=> Phylloquinol + NAD+ (R03816, EC 1.6.5.2). Catalysed by NAD(P)H dehydrogenase (quinone): RBB84_13515; NAD(P)H dehydrogenase (quinone): wrbA (RBB84_00370); NAD(P)H dehydrogenase (quinone): RBB84_08010.
* Menaquinone => Menaquinol. Menaquinone + H+ + NADH <=> Menaquinol + NAD+ (R02964, EC 1.6.5.2). Catalysed by NAD(P)H dehydrogenase (quinone): RBB84_13515; NAD(P)H dehydrogenase (quinone): wrbA; NAD(P)H dehydrogenase (quinone): RBB84_08010.
* 3-(4-Hydroxyphenyl)pyruvate => Homogentisate. 3-(4-Hydroxyphenyl)pyruvate + Oxygen <=> Homogentisate + CO2 (R02521, EC 1.13.11.27). Catalysed by 4-hydroxyphenylpyruvate dioxygenase: hppD (RBB84_17885).
* 2-Polyprenyl-6-methoxy-1,4-benzoquinone + S-Adenosyl-L-methionine <=> 2-Polyprenyl-3-methyl-6-methoxy-1,4-benzoquinone + S-Adenosyl-L-homocysteine (R08774). Catalysed by demethylmenaquinone methyltransferase / 2-methoxy-6-polyprenyl-1,4-benzoquinol methylase: RBB84_13880.

Name of this pathway: Ubiquinone and other terpenoid-quinone biosynthesis - Rhodococcus sp. D-6
KEGG pathway rhox00130
Class: Metabolism > Metabolism of cofactors and vitamins
